568814.3 (emmamglass/PATHGENN): Toluene degradation
Organism: Streptococcus suis BM407
3 reactions and 1 gene.
The model file names no subsystems; reactions are grouped by the subsystem or pathway that their identifiers have in BiGG, VMH, KEGG or MetaCyc, so a group may be only a fragment of its pathway.
Gene identifiers with a prefix, such as llu:AKJ09_01258, appear to be sequence matches in KEGG and can belong to other species.

reaction | equation | compartment | EC | gene rule | PMID
rxn16084_c: Dienelactone Hydrolase | 2-Chloro-5-methyl-cis-dienelactone + H2O <=> 2-Chloro-5-methylmaleylacetate + H+ | cytosol | 3.1.1.45 | llu:AKJ09_01258 | -
rxn16082_c: Dienelactone Hydrolase | 3-Chloro-2-methylmaleylacetate + H+ => 3-Chloro-2-methyldienelactone + H2O | cytosol | 3.1.1.45 | llu:AKJ09_01258 | -
rxn00957_c: 4-hydroxybenzaldehyde:NAD+ oxidoreductase | p-Hydroxybenzaldehyde + H2O + NAD => NADH + 2 H+ + 4-Hydroxybenzoate | cytosol | 1.2.1.28, 1.2.1.64 | - | -